One subsystem of AGORA2 Aeromonas hydrophila SNUFPC A8, a genome-scale metabolic model of Aeromonas hydrophila SNUFPC A8, version 2.01: 17 reactions and 29 genes.

1. 5-Hydroxy-L-Tryptophan Decarboxy-Lyase, EC 4.1.1.28
   5-hydroxy-L-tryptophan + H+ -> CO2 + Serotonin  (cytosol)
   Genes: AH8_RS0106540 or WP_017408960.1

2. 5-Hydroxykynurenamine Decarboxy-Lyase, EC 4.1.1.28
   5-hydroxykynurenine + H+ -> 5-Hydroxykynurenamine + CO2  (cytosol)
   Genes: AH8_RS0106540 or WP_017408960.1

3. Acetyl Coenzyme A C-Acetyltransferase, EC 2.3.1.9
   2 Acetyl-CoA <-> Acetoacetyl-CoA + CoA  (cytosol)
   Genes: (AH8_RS0120295 or WP_011706012.1 or WP_016348993.1 or AH8_RS0102385) or (WP_017408320.1 or AH8_RS0102325 or AH8_RS0120295 or AH8_RS0102385)

4. anthranilate synthase, EC 4.1.3.27
   chorismate + L-glutamine -> anthranilate + L-glutamate + H+ + Pyruvate  (cytosol)
   Genes: 1232673.3.3289_2.peg or 1232673.3.3290_1.peg

5. anthranilate phosphoribosyltransferase, EC 2.4.2.18
   anthranilate + 5-Phospho-alpha-D-ribose 1-diphosphate -> Diphosphate + N-(5-Phospho-D-ribosyl)anthranilate  (cytosol)
   Genes: 1232673.3.3288_5.peg

6. phosphoribosylanthranilate isomerase, EC 5.3.1.24
   N-(5-Phospho-D-ribosyl)anthranilate <-> 1-(2-Carboxyphenylamino)-1-deoxy-D-ribulose 5-phosphate  (cytosol)
   Genes: 1232673.3.3287_9_6.peg

7. indole-3-glycerol-phosphate synthase, EC 4.1.1.48
   1-(2-Carboxyphenylamino)-1-deoxy-D-ribulose 5-phosphate + H+ -> C-(3-Indolyl)-glycerol 3-phosphate + CO2 + H2O  (cytosol)
   Genes: 1232673.3.3287_9_6.peg

8. tryptophan synthase (indoleglycerol phosphate), EC 4.2.1.20
   C-(3-Indolyl)-glycerol 3-phosphate + L-serine -> Glyceraldehyde 3-phosphate + H2O + L-tryptophan  (cytosol)
   Genes: 1232673.3.3285_10.peg or 1232673.3.3286_11.peg

9. (1S,2R)-1-C-(indol-3-yl)glycerol 3-phosphate, EC 4.2.1.20
   C-(3-Indolyl)-glycerol 3-phosphate <-> Glyceraldehyde 3-phosphate + Indole  (cytosol)
   Genes: (AH8_RS0116665 and AH8_RS0116670) or AH8_RS0120025

10. tryptophan synthase (indole), EC 4.2.1.122, 4.2.1.20
   Indole + L-serine -> H2O + L-tryptophan  (cytosol)
   Genes: (AH8_RS0116665 and AH8_RS0116670) or AH8_RS0120025

11. L-Tryptophan Decarboxy-Lyase, EC 4.1.1.28
   H+ + L-tryptophan -> CO2 + Tryptamine  (cytosol)
   Genes: WP_017408960.1 or AH8_RS0106540

12. Tryptophanase (L-tryptophan) irreversible
   H2O + L-tryptophan -> Indole + Ammonium + Pyruvate  (cytosol)
   Genes: AH8_RS0111030

13. anthranilate synthase 2, EC 4.1.3.27
   chorismate + Ammonium -> anthranilate + H2O + H+ + Pyruvate  (cytosol)
   Genes: (AH8_RS0116685 and AH8_RS0116690) or (AH8_RS0102950 or WP_017408423.1)

14. 5-(2-Formylethyl)-4,6-dihydroxypicolinate: NADP+ Oxidoreductase
   5-(beta-Formylethyl)-4,6-dihydroxypicolinate + H2O + NADP+ <-> 5-(beta-Carboxyethyl)-4,6-dihydroxypicolinate + 2 H+ + NADPH  (cytosol)
   Genes: WP_016350519.1 or AH8_RS0100110 or AH8_RS0111160 or WP_017407978.1

15. 5-(2-Formylethyl)-4,6-dihydroxypicolinate: NAD+ Oxidoreductase
   5-(beta-Formylethyl)-4,6-dihydroxypicolinate + H2O + NAD+ <-> 5-(beta-Carboxyethyl)-4,6-dihydroxypicolinate + 2 H+ + NADH  (cytosol)
   Genes: WP_016350519.1 or AH8_RS0100110 or AH8_RS0111160 or WP_017407978.1

16. Catalase, EC 1.11.1.6
   2 3-hydroxyanthranilate + 4 O2 -> Cinnavalininate + 2 Hydrogen peroxide + 4 H+ + 2 superoxide  (cytosol)
   Genes: AH8_RS0119700 or WP_016352245.1

17. Picolinic Acid Decarboxylase, EC 4.1.1.45
   cis,cis-2-amino-3-(3-oxoprop-1-enyl)but-2-enedioate + H+ -> 2-aminomuconate 6-semialdehyde(1-) + CO2  (cytosol)
   Genes: WP_017408943.1

Genes: AH8_RS0106540, WP_017408960.1, AH8_RS0120295, WP_011706012.1, WP_016348993.1, AH8_RS0102385, WP_017408320.1, AH8_RS0102325, 1232673.3.3288_5.peg, 1232673.3.3289_2.peg, 1232673.3.3290_1.peg, AH8_RS0116685, AH8_RS0116690, AH8_RS0102950, WP_017408423.1, WP_016350519.1, AH8_RS0100110, AH8_RS0111160, WP_017407978.1, AH8_RS0119700, WP_016352245.1, 1232673.3.3287_9_6.peg, WP_017408943.1, AH8_RS0111030, 1232673.3.3285_10.peg, 1232673.3.3286_11.peg, AH8_RS0116665, AH8_RS0116670, AH8_RS0120025

Subsystem: Tryptophan metabolism